One subsystem of model_r1 (LabFisUFV/lista-GEM), a genome-scale metabolic model of an organism or community that the file does not name: 3 reactions and 5 genes.

1. myo-inositol-1-phosphate synthase, EC 5.5.1.4
   D-glucose 6-phosphate → 1D-myo-inositol 1-phosphate  (cytoplasm)
   Genes: ODQ68800.1 or ODQ74804.1
   Note: Included by getModelFromHomology

2. myo-inositol 1-phosphatase, EC 3.1.3.25
   1D-myo-inositol 1-phosphate + H2O → myo-inositol + phosphate  (cytoplasm)
   Genes: ODQ72932.1
   Note: Included by getModelFromHomology

3. triose-phosphate isomerase, EC 5.3.1.1
   dihydroxyacetone phosphate ⇌ glyceraldehyde 3-phosphate  (cytoplasm)
   Genes: ODQ69158.1 or ODQ69323.1
   Note: Included by getModelFromHomology

Subsystem: Inositol phosphate metabolism